A KEGG organism pathway
Organism: Cupriavidus sp. P-10 (Prokaryotes > Bacteria > Betaproteobacteria > Cupriavidus)
Derived from the reference map by orthology, which does not show that the pathway is active here.
Only part of this genome's gene assignments is listed here.

Reactions:
  Squalene <=> Diploptene (R07322, EC 5.4.99.17). Catalysed by squalene-hopene/tetraprenyl-beta-curcumene cyclase: shc (CTP10_R56040).
  Squalene => Diplopterol. Squalene + H2O <=> Diplopterol (R07323, EC 4.2.1.129). Catalysed by squalene-hopene/tetraprenyl-beta-curcumene cyclase: shc.

This pathway is Sesquiterpenoid and triterpenoid biosynthesis - Cupriavidus sp. P-10.
KEGG pathway cupp00909
Class: Metabolism > Metabolism of terpenoids and polyketides

Sesquiterpenoids (C15 terpenoids) are a group of terpenoids consisting of three isoprene units. They are derive from farnesyl diphosphate (FPP) and can be cyclized to produce various skeletal structures. Sesquiterpenoid biosynthesis begins with the loss of diphosphate from FPP under the action of sesquiterpene synthesis enzymes, generating an allylic cation that is highly susceptible to intramolecular attacks. Cyclization of the farnesyl cation may take place onto either of the remaining double bonds with the result that 6-, 10-, or 11-membered rings may be formed. Many sesquiterpenoids have been isolated from plants, fungi, marine organisms, and Streptomyces species. This map shows a few examples of acyclic and cyclic sesquiterpenoids.
